# Phosphatidylethanolamine Biosynthesis PE(22:0/22:2(13Z,16Z)) (SMP0082631, PW083649)

Organism: Bos taurus
Category: Metabolite Pathway / Metabolic
Propagated by homology from SMP0015657

## Description
Phosphatidylethanolamines (PE) are a class of phospholipids that incorporate a phosphoric acid headgroup into a diacylglycerol backbone. They are the second most abundant phospholipid in eukaryotic cell membranes, and contrary to phosphatidylcholine, it is concentrated with phosphatidylserine in the cell membrane's inner leaflet. In the visualization, all enzymes that are dark green in colour are membrane-localized. The first pathway synthesizes phosphatidylethanolamine from ethanolamine via the Kennedy pathway. First, the cytosol-localized enzyme choline/ethanolamine kinase catalyzes the conversion of choline into phosphocholine. Second, choline-phosphate cytidylyltransferase, localized to the endoplasmic reticulum membrane, catalyzes the conversion of phosphocholine to CDP-choline. Last, choline/ethanolaminephosphotransferase catalyzes phosphatidylcholine biosynthesis from CDP-choline. It requires either magnesium or manganese ions as cofactors. Phosphatidylethanolamine is also synthesized from phosphatidylserine at the mitochondrial inner membrane by phosphatidylserine decarboxylase. Phosphatidylserine, itself, is synthesized using a base-exchange reaction with phosphatidylcholine. This reaction is catalyzed by phosphatidylserine synthase which is located in the endoplasmic reticulum membrane.

## Proteins
Phosphatidylserine decarboxylase proenzyme, mitochondrial (PISD, Q58DH2); Ethanolamine-phosphate cytidylyltransferase (PCYT2, Q5EA75); Choline kinase alpha (CHKA, F1MI39); Phosphatidylserine synthase 1 (PTDSS1, Q2KHY9); Ethanolaminephosphotransferase 1 (SELENOI, Q17QM4)

## Metabolites
Adenosine diphosphate; Adenosine triphosphate; CDP-Ethanolamine; Carbon dioxide; Choline; Cytidine monophosphate; Cytidine triphosphate; DG(22:0/22:2(13Z,16Z)/0:0); Ethanolamine; Hydrogen Ion; L-Serine; O-Phosphoethanolamine; PC(22:0/22:2(13Z,16Z)); PE(22:0/22:2(13Z,16Z)); PS(22:0/22:2(13Z,16Z)); Pyrophosphate

## Steps
1. Ethanolamine + Adenosine triphosphate => Adenosine diphosphate + Hydrogen Ion + O-Phosphoethanolamine; catalyst: Choline kinase alpha (CHKA); EC 2.7.1.82
2. Cytidine triphosphate + O-Phosphoethanolamine => CDP-Ethanolamine + Pyrophosphate; catalyst: Ethanolamine-phosphate cytidylyltransferase (PCYT2); EC 2.7.7.14
3. CDP-Ethanolamine + DG(22:0/22:2(13Z,16Z)/0:0) => Cytidine monophosphate + PE(22:0/22:2(13Z,16Z)); catalyst: Ethanolaminephosphotransferase 1 (SELENOI)
4. Transport: PE(22:0/22:2(13Z,16Z)) [Endoplasmic Reticulum Membrane] => PE(22:0/22:2(13Z,16Z)) [Mitochondrial Inner Membrane]
5. PC(22:0/22:2(13Z,16Z)) + L-Serine => PS(22:0/22:2(13Z,16Z)) + Choline; catalyst: Phosphatidylserine synthase 1 (PTDSS1); EC 2.7.8.-
6. Transport: PS(22:0/22:2(13Z,16Z)) [Endoplasmic Reticulum Membrane] => PS(22:0/22:2(13Z,16Z)) [Mitochondrial Inner Membrane]
7. PS(22:0/22:2(13Z,16Z)) => PE(22:0/22:2(13Z,16Z)) + Carbon dioxide; catalyst: Phosphatidylserine decarboxylase proenzyme, mitochondrial (PISD)

## Linked pathways
Phosphatidylcholine Biosynthesis via PC(22:0/22:2(13Z,16Z))

## References
PMID 19393038, PMID 16305752, PMID 6859873